One subsystem of SRR9274702.asm1 (Gibbons-Lab/2021_microbiome_course_data), a genome-scale metabolic model of an organism or community that the file does not name: 5 reactions and 2 genes.
The model file names no subsystems; reactions are grouped by the subsystem or pathway that their identifiers have in BiGG, VMH, KEGG or MetaCyc, so a group may be only a fragment of its pathway.

- Benzyl alcohol + Nicotinamide adenine dinucleotide ⇌ Benzaldehyde + H+ + Nicotinamide adenine dinucleotide - reduced in the cytosol. Benzyl alcohol dehydrogenase (EC 1.1.1.1, 1.1.1.21, 1.1.1.90), encoded by k141_47_158.
- Benzaldehyde + H2O + Nicotinamide adenine dinucleotide ⇌ Benzoate + 2 H+ + Nicotinamide adenine dinucleotide - reduced in the cytosol. Benzaldehyde dehydrogenase (EC 1.2.1.28, 1.2.1.29), no gene assigned.
- Benzoate + 4 H+ + Succinyl-CoA ⇌ Benzoyl-CoA + Succinate in the cytosol. Succinyl:benzoate CoA transferase, no gene assigned.
- Coenzyme A + 4 H+ + O-Succinylbenzoyl-CoA ⇌ Benzoyl-CoA + Succinyl-CoA in the cytosol. Benzoylsuccinyl-CoA thiolase, no gene assigned.
- (Hydroxymethylphenyl)succinyl-CoA + Nicotinamide adenine dinucleotide ⇌ H+ + Nicotinamide adenine dinucleotide - reduced + O-Succinylbenzoyl-CoA in the cytosol. 2-[hydroxy(phenyl)methyl]-succinyl-CoA dehydrogenase, encoded by k141_55_41.

Subsystem: Aromatic Compound degradation